AGORA2 Escherichia coli E482, a genome-scale metabolic model of Escherichia coli E482: subsystems with one or two reactions

Zeatin biosynthesis
1. 2-Isopentenyl-diphosphate:ATP delta2-isopentenyltransferase
   ATP + Dimethylallyl diphosphate + H+ <-> Isopentenyladenosine-5-triphosphate + Diphosphate  (cytosol)
   Genes: ERDG_RS14650 or WP_000764731.1
2. 2-Isopentenyl-diphosphate:ADP delta2-isopentenyltransferase
   ADP + Dimethylallyl diphosphate + H+ <-> Isopnetenyladenosine-5-diphosphate + Diphosphate  (cytosol)
   Genes: ERDG_RS14650 or WP_000764731.1

Toluene degradation
1. (3S)-3-Hydroxyacyl-CoA:NAD+ oxidoreductase
   (Hydroxymethylphenyl)succinyl-CoA + NAD+ <-> Benzoylsuccinyl-CoA + H+ + NADH  (cytosol)
   Genes: ERDG_RS10495 or ERDG_RS00400
2. 4-Carboxymethyl-4-methylbut-2-en-1,4-olide methylmutase
   4-Methylmuconolactone <-> 3-Methylmuconolactone  (cytosol)
   Genes: WP_001295318.1

Carbon fixation pathways in prokaryotes
1. 3-Hydroxypropionyl-CoA hydro-lyase
   3-hydroxypropanoyl-CoA(4-) <-> H2O + acryloyl-CoA(4-)  (cytosol)
   Genes: (ERDG_RS00400 or ERDG_RS10495) or (ERDG_RS08285 or WP_001069467.1)

Glycine, serine and threonine metabolism
1. 2-Aminobut-2-enoate aminohydrolase (spontaneous)
   2-Aminobut-2-enoate + H2O <-> 2-Oxobutanoate + Ammonium  (cytosol)
   Genes: ERDG_RS08600

Ether lipid metabolism
1. Acyl-CoA:1-O-alk-1-enyl-glycero-3-phosphocholine 2-O-acyltransferase
   Acyl coenzyme A + 1-Alkenylglycerophosphocholine <-> Choline plasmalogen + CoA + H+  (cytosol)
   Genes: WP_001213837.1

Atrazine degradation
1. biuret amidohydrolase
   Biuret + H2O <-> Allophanate + Ammonium  (cytosol)
   Genes: ERDG_RS02020 or WP_000114984.1
2. Biuret amidohydrolase
   Biuret + H2O + H+ <-> CO2 + Ammonium + Urea  (cytosol)
   Genes: ERDG_RS02020 or WP_000114984.1

Transport, extracellular
1. Benzamide diffusion extracellular to periplasm
   Benzamide [extracellular space] <-> Benzamide [periplasm]

C5-branched dibasic acid metabolism
1. (3S)-citryl-CoA oxaloacetate-lyase (acetyl-CoA-forming)
   (3S)-Citryl-CoA <-> Acetyl-CoA + H+ + Oxaloacetate  (cytosol)
   Genes: ERDG_RS17535

Oxidative phosphorylation
1. Cytochrome c peroxidase, EC 1.11.1.5
   2 Ferrocytochrome C + Hydrogen peroxide + 2 H+ -> 2 Ferricytochrome c + 2 H2O  (cytosol)
   Genes: WP_000784825.1
2. Inorganic Diphosphatase, EC 3.6.1.1
   H2O + Diphosphate -> H+ + 2 phosphate  (cytosol)
   Genes: (ERDG_RS05860 or WP_000055072.1) or WP_000917138.1

Steroid metabolism
1. 3alpha,7alpha,24-trihydroxy-5beta-cholestanoyl-CoA oxidoreductase (NAD)
   25(S)-trihydroxycoprostanoyl-CoA + NAD+ <-> 3a,7a-Dihydroxy-5b-24-oxocholestanoyl-CoA + H+ + NADH  (cytosol)
   Genes: ERDG_RS10495 or ERDG_RS00400
2. 11-Deoxycorticosterone ketol-isomerase
   11-deoxycorticosterone <-> 20-Hydroxy-3-oxopregn-4-en-21-al  (cytosol)
   Genes: WP_000724156.1 or ERDG_RS12795

Biosynthesis of siderophore group nonribosomal peptides
1. isochorismatase, EC 3.3.2.1
   H2O + Isochorismate -> 2,3-Dihydro-2,3-dihydroxybenzoate + Pyruvate  (cytosol)
   Genes: ERDG_RS20140 or WP_000891621.1
2. 2,3-dihydro-2,3-dihydroxybenzoate dehydrogenase, EC 1.3.1.28
   2,3-Dihydro-2,3-dihydroxybenzoate + NAD+ <-> 2,3-Dihydroxybenzoate + H+ + NADH  (cytosol)
   Genes: ERDG_RS20135

Nicotine degradation
1. 2,3-Dimethylmalate pyruvate-lyase
   2,3-Dimethylmalate <-> Propionate + Pyruvate  (cytosol)
   Genes: WP_000639996.1

Diterpenoid biosynthesis
1. (Gibberellin-9),2-oxoglutarate:oxygen oxidoreductase (3beta-hydroxylating)
   2-Oxoglutarate + Gibberellin A9 + O2 <-> CO2 + Gibberellin A4 + Succinate  (cytosol)
   Genes: WP_000004027.1
2. (Gibberellin-20),2-oxoglutarate:oxygen oxidoreductase (3beta-hydroxylating)
   2-Oxoglutarate + Gibberellin 20 + O2 -> CO2 + Gibberellin 1 + Succinate  (cytosol)
   Genes: WP_000004027.1

Heparan sulfate degradation
1. B-galactosidase (Lactulose)
   H2O + Lactulose -> D-Fructose + D-Galactose  (cytosol)
   Genes: 550687.3.128_12.peg

tRNA Charging
1. glutamyl-tRNA reductase, EC 1.2.1.70
   L-Glutamyl-tRNA(Glu) + H+ + NADPH -> L-Glutamate 1-semialdehyde + NADP+ + tRNA (Glu)  (cytosol)
   Genes: ERDG_RS17075 or WP_001299679.1
2. Glutamyl-tRNA synthetase, EC 6.1.1.17
   ATP + L-glutamate + tRNA (Glu) -> AMP + L-Glutamyl-tRNA(Glu) + Diphosphate  (cytosol)
   Genes: ERDG_RS10975

Glycosphingolipid metabolism
1. Beta-Galactosidase, EC 3.2.1.23
   gibberellin A1(1-) + H2O -> GA2 + D-Galactose  (cytosol)
   Genes: WP_000177906.1 or ERDG_RS21205

Arachidonic acid metabolism
1. Glutathione Peroxidase, EC 1.11.1.9
   5(S)-HPETE(1-) + 2 Reduced glutathione -> 5(S)-HETE + Oxidized glutathione + H2O  (cytosol)
   Genes: ERDG_RS07615 or WP_001154168.1

Bile acid synthesis
1. Propanoyl Coenzyme A C-Acyltransferase cytosolic
   3a,7a-Dihydroxy-5b-24-oxocholestanoyl-CoA + CoA -> chenodeoxycholoyl coenzyme a + Propanoyl-CoA  (cytosol)
   Genes: WP_001335915.1 or ERDG_RS21215
2. Alcohol Dehydrogenase Bile Acid Biosynthesis
   NAD+ + 5beta-cholestane-3alpha,7alpha,26-triol <-> H+ + NADH + 3alpha,7alpha-dihydroxy-5beta-cholestan-26-al  (cytosol)
   Genes: ERDG_RS25900 or ERDG_RS21290 or ERDG_RS05690 or WP_001058802.1 or ERDG_RS15695 or WP_000855625.1 or ERDG_RS03530 or ERDG_RS16915

Taurine and hypotaurine metabolism
1. 3-Sulfoalanine Carboxy-Lyase, EC 4.1.1.15, 4.1.1.29
   L-cysteate(1-) + H+ -> CO2 + Taurine  (cytosol)
   Genes: WP_001295380.1 or WP_000978651.1
2. L-arginine:taurine amidinotransferase
   L-arginine + Taurine <-> Ornithine + Taurocyamine  (cytosol)
   Genes: ERDG_RS00900 or ERDG_RS04520 or WP_000130189.1 or ERDG_RS19040 or ERDG_RS11335

Histone phosphorylation
1. [Protein]-L-serine epimerase
   Protein serine <-> [Protein]-D-serine  (cytosol)
   Genes: WP_000201820.1 or ERDG_RS00805
2. ATP:protein-L-histidine N(pi)-phosphotransferase
   ATP + Protein histidine -> ADP + H+ + Protein N-pros-phosphohistidine  (cytosol)
   Genes: ERDG_RS10285 or ERDG_RS14355 or WP_000095707.1

Limonene and pinene degradation
1. cis-2-Methyl-5-isopropylhexa-2,5-dienal dehydrogenase
   cis-2-Methyl-5-isopropylhexa-2,5-dienal + H2O + NAD+ <-> cis-2-Methyl-5-isopropylhexa-2,5-dienoic acid + 2 H+ + NADH  (cytosol)
   Genes: ERDG_RS02750 or WP_000799956.1
2. trans-2-Methyl-5-isopropylhexa-2,5-dienal dehydrogenase
   H2O + NAD+ + trans-2-Methyl-5-isopropylhexa-2,5-dienal <-> 2 H+ + NADH + trans-2-Methyl-5-isopropylhexa-2,5-dienoic acid  (cytosol)
   Genes: WP_000799956.1 or ERDG_RS02750

Naphthalene degradation
1. Spore photoproduct lyase (EC 4.1.99.-)
   2-Methylnaphthalene + Fumarate -> Naphthyl-2-methyl-succinic acid  (cytosol)
   Genes: WP_001076997.1
2. Acetyl-CoA:acetoacetyl-CoA transferase, alpha subunit (EC 2.8.3.8), EC 2.8.3.-
   Naphthyl-2-methyl-succinic acid + Succinyl-CoA <-> Naphthyl-2-methyl-succinyl-CoA + Succinate  (cytosol)
   Genes: (ERDG_RS09920 or ERDG_RS07540) and (ERDG_RS07540 or ERDG_RS09915)

D-Arginine and D-ornithine metabolism
1. Ornithine racemase
   Ornithine <-> D-ornithinium(1+)  (cytosol)
   Genes: ERDG_RS00400 or ERDG_RS10495

Cyanoamino acid metabolism
1. (Z)-phenylacetaldehyde-oxime hydro-lyase
   (Z)-Phenylacetaldehyde oxime <-> Benzyl cyanide + H2O  (cytosol)
   Genes: ERDG_RS17180 or ERDG_RS06730

CoA catabolism
1. (R)-Pantetheine Amidohydrolase, EC 3.5.1.92
   H2O + pantetheine -> cysteaminium + (R)-Pantothenate  (cytosol)
   Genes: ERDG_RS07755 or WP_071985665.1
2. ATP:Pantothenate 4-Phosphotransferase, EC 2.7.1.33
   N-[(R)-pantothenoyl]-L-cysteinate + ATP <-> N-((R)-4-Phosphopantothenoyl)-L-cysteine + ADP + H+  (cytosol)
   Genes: ERDG_RS00220

Lipoate metabolism
1. RE1944, EC 2.3.1.65
   ATP + Lipoate <-> lipoyl-AMP(1-) + Diphosphate  (cytosol)
   Genes: ERDG_RS04405 or ERDG_RS04410

Carbon fixation in photosynthetic organisms
1. Sedoheptulose 1,7-bisphosphate 1-phosphohydrolase
   H2O + Sedoheptulose 1,7-bisphosphate -> phosphate + Sedoheptulose 7-phosphate  (cytosol)
   Genes: ERDG_RS09040

Isoquinoline alkaloid biosynthesis
1. S-Adenosyl-L-methionine:unsaturated-phospholipid methyltransferase
   S-Adenosyl-L-methionine + Phospholipid olefinic fatty acid <-> S-Adenosyl-L-homocysteine + H+ + Phospholipid methylene fatty acid  (cytosol)
   Genes: ERDG_RS00455

Selenoamino acid metabolism
1. Se-Adenosylselenohomocysteine Hydrolase, EC 3.3.1.1
   H2O + Se-Adenosylselenohomocysteine -> Adenosine + Selenohomocysteine  (cytosol)
   Genes: WP_000891621.1
2. Selenophosphate Synthase, EC 2.7.9.3
   ATP + H2O + Selenide -> AMP + phosphate + Selenophosphate  (cytosol)
   Genes: ERDG_RS07850 or (WP_001301291.1 or WP_000371928.1)